AGORA2 Escherichia coli DEC12B: Glutathione metabolism
Organism: Escherichia coli DEC12B
10 reactions and 22 genes.

1. (5-Glutamyl)-peptide:amino-acid 5-glutamyltransferase (5GLUP5T1), EC 2.3.2.2
   L-3-Cyanoalanine + L-glutamate + proton <=> gamma-Glutamyl-beta-cyanoalanine + Water  (cytosol)
   Genes: BD23_RS05100 or WP_000595086.1

2. (5-Glutamyl)-peptide:amino-acid 5-glutamyltransferase (5GLUP5T2), EC 2.3.2.2
   L-3-Cyanoalanine + L-glutamate + 2 proton => gamma-Glutamyl-3-aminopropiononitrile + Carbon dioxide + Water  (cytosol)
   Genes: WP_000595086.1 or BD23_RS05100

3. Alanyl Aminopeptidase (Cys-Gly) (AMPTASECG), EC 3.4.11.1, 3.4.11.2, 3.4.11.23, 3.4.13.-, 3.4.13.18
   L-cysteinylglycine + Water => L-cysteine + Glycine  (cytosol)
   Genes: (BD23_RS23935 or WP_001018194.1) or BD23_RS00210 or BD23_RS11025 or BD23_RS19540 or BD23_RS23465 or BD23_RS20065 or (WP_000133579.1 or BD23_RS10375) or (BD23_RS25015 or BD23_RS20065)

4. Gamma-Glutamylcysteine Synthetase (GLUCYS), EC 6.3.2.2
   ATP + L-cysteine + L-glutamate => ADP + gamma-L-Glutamyl-L-cysteine + proton + hydrogenphosphate  (cytosol)
   Genes: WP_001130618.1 or BD23_RS09180 or WP_000611804.1

5. Glutathione Synthetase (GTHS), EC 6.3.2.3
   ATP + gamma-L-Glutamyl-L-cysteine + Glycine => ADP + Reduced glutathione + proton + hydrogenphosphate  (cytosol)
   Genes: WP_000593273.1 or BD23_RS07725

6. Glutathione: 15-HPETE oxidoreductase (GOR)
   15(S)-HPETE(1-) + 2 Reduced glutathione <=> Oxidized glutathione + Water + (15S)-15-Hydroxy-5,8,11-cis-13-trans-eicosatetraenoate  (cytosol)
   Genes: WP_001154187.1 or BD23_RS15350

7. glutathione disulfide reductase (GTHRD), EC 1.8.1.7
   2 Reduced glutathione + Nicotinamide adenine dinucleotide phosphate <=> Oxidized glutathione + proton + Nicotinamide adenine dinucleotide phosphate - reduced  (cytosol)
   Genes: BD23_RS04825 or WP_000160808.1

8. Glutathione Peroxidase (GTHP), EC 1.11.1.9
   2 Reduced glutathione + Hydrogen peroxide => Oxidized glutathione + 2 Water  (cytosol)
   Genes: (WP_001154187.1 or BD23_RS15350) or (BD23_RS15350 or WP_001154187.1)

9. Gamma-glutamyltransferase (GGTA), EC 2.3.2.2
   L-cysteinylglycine + L-glutamate => Reduced glutathione + Water  (cytosol)
   Genes: WP_000595086.1 or BD23_RS05100

10. trypanothione:hydroperoxide oxidoreductase (TPTHOR)
   N1,N8-Bis(glutathionyl)spermidine + Hydroperoxide <=> Water + ROH + Trypanothione disulfide  (cytosol)
   Genes: WP_001068682.1